One subsystem of 434924.5 (emmamglass/PATHGENN), a genome-scale metabolic model of Coxiella burnetii CbuK_Q154: 21 reactions and 17 genes.
The model file names no subsystems; reactions are grouped by the subsystem or pathway that their identifiers have in BiGG, VMH, KEGG or MetaCyc, so a group may be only a fragment of its pathway.
The model names genes by KEGG entries, such as obt:OPIT5_19020. These are probably homologs, not this organism's own genes.

1. Menf, EC 5.4.4.2, 5.4.99.6
   Chorismate <-> Isochorismate  (cytosol)
   Genes: obt:OPIT5_19020

2. R05614, EC 2.1.1.64
   S-Adenosyl-L-methionine + 2-Octaprenyl-3-methyl-5-hydroxy-6-methoxy-1,4-benzoquinone <-> S-Adenosyl-homocysteine + Ubiquinone-8 + 3 H+  (cytosol)
   Genes: cbc:CbuK_0546 or ret:RHE_CH02423 or agv:OJF2_72070

3. S-Adenosyl-L-Methionine:3-(All-Trans-Octaprenyl)Benzene-1,2-Diol 2-O-Methyltransferase, EC 2.1.1.222
   2-Octaprenyl-6-hydroxyphenol + S-Adenosyl-L-methionine <-> 2-Octaprenyl-6-methoxyphenol + S-Adenosyl-homocysteine + H+  (cytosol)
   Genes: cbc:CbuK_0546 or ret:RHE_CH02423 or agv:OJF2_72070

4. S-Adenosyl-L-Methionine:3-Polyprenylcatechol 1-O-Methyltransferase;, EC 2.1.1.-, 2.1.1.222
   3-Polyprenylcatechol + S-Adenosyl-L-methionine <-> 2-Polyprenyl-6-methoxyphenol + S-Adenosyl-homocysteine + H+  (cytosol)
   Genes: cbc:CbuK_0546 or ret:RHE_CH02423 or agv:OJF2_72070

5. R08781, EC 2.1.1.114, 2.1.1.64
   2-Polyprenyl-3-methyl-5-hydroxy-6-methoxy-1,4-benzoquinone + S-Adenosyl-L-methionine <-> S-Adenosyl-homocysteine + Q  (cytosol)
   Genes: cbc:CbuK_0546 or ret:RHE_CH02423 or agv:OJF2_72070

6. R08774, EC 2.1.1.201
   2-Polyprenyl-6-methoxy-1,4-benzoquinone + S-Adenosyl-L-methionine <-> 2-Polyprenyl-3-methyl-6-methoxy-1,4-benzoquinone + S-Adenosyl-homocysteine + H+  (cytosol)
   Genes: nmo:Nmlp_1188 or cbc:CbuK_2068

7. S-Adenosyl-L-Methione:Demethylmenaquinone Methyltransferase, EC 2.1.1.163
   2dmmq7 + S-Adenosyl-L-methionine <-> S-Adenosyl-homocysteine + H+ + mql7  (cytosol)
   Genes: nmo:Nmlp_1188 or cbc:CbuK_2068

8. S-adenosyl-L-methione:demethylmenaquinol methyltransferase, EC 2.1.1.163
   Demethylmenaquinol + S-Adenosyl-L-methionine <-> S-Adenosyl-homocysteine + H+ + Menaquinol  (cytosol)
   Genes: nmo:Nmlp_1188 or cbc:CbuK_2068

9. Nadh:Menaquinone Oxidoreductase, EC 1.6.5.2
   NADH + H+ + mql7 <-> NAD + Menaquinol  (cytosol)
   Genes: cbc:CbuK_1809 or esj:SJ05684_b55300 or dat:HRM2_16600

10. R08775, EC 1.14.13.-
   NADPH + O2 + 2-Polyprenyl-3-methyl-6-methoxy-1,4-benzoquinone <-> 2-Polyprenyl-3-methyl-5-hydroxy-6-methoxy-1,4-benzoquinone + H2O + NADP  (cytosol)
   Genes: cbc:CbuK_0170

11. R08773, EC 1.14.13.-
   O2 + 2-Polyprenyl-6-methoxyphenol <-> 2-Polyprenyl-6-methoxy-1,4-benzoquinone + H2O  (cytosol)
   Genes: cbu:CBU_0075

12. rxn03397_c, EC 2.1.1.201
   2-Octaprenyl-6-methoxy-1,4-benzoquinone + S-Adenosyl-L-methionine -> 2-Octaprenyl-3-methyl-6-methoxy-1,4-benzoquinone + S-Adenosyl-homocysteine + H+  (cytosol)
   Genes: nmo:Nmlp_1188 or cbc:CbuK_2068

13. rxn04674, EC 2.1.1.163
   Demethylphylloquinone + S-Adenosyl-L-methionine -> Vitamin K1 + S-Adenosyl-homocysteine + H+  (cytosol)
   Genes: nmo:Nmlp_1188 or cbc:CbuK_2068

14. Tyrosine Transaminase, EC 2.6.1.1, 2.6.1.5, 2.6.1.57
   L-Tyrosine + 2-Oxoglutarate <-> p-hydroxyphenylpyruvate + L-Glutamate  (cytosol)
   Genes: cbd:CBUD_1545

15. rxn03394, EC 1.14.13.-
   2-Octaprenylphenol + NADPH + O2 + H+ -> 2-Octaprenyl-6-hydroxyphenol + H2O + NADP  (cytosol)
   Genes: cbc:CbuK_1978

16. 2-polyprenylphenol,NADPH:oxygen oxidoreductase (6-hydroxylating)
   2-Polyprenylphenol + NADPH + O2 + H+ <-> H2O + NADP + 3-Polyprenylcatechol  (cytosol)
   Genes: cbc:CbuK_1978

17. 4-Hydroxybenzoyl-CoA hydrolase, EC 3.1.2.23
   4-Hydroxybenzoyl-CoA + H2O -> CoA + H+ + 4-Hydroxybenzoate  (cytosol)
   Genes: ceb:B0D95_01235

18. All-Trans-Octaprenyl-Diphosphate:4-Hydroxybenzoate 3-Octaprenyltransferase, EC 2.5.1.-, 2.5.1.39
   4-Hydroxybenzoate + Farnesylfarnesylgeraniol -> 3-Octaprenyl-4-hydroxybenzoate + PPi + H+  (cytosol)
   Genes: cbc:CbuK_1999

19. Polyisopentenylpyrolinate:4-hydroxybenzoate nonaprenyltransferase, EC 2.5.1.-, 2.5.1.39
   Polyprenyl diphosphate + 4-Hydroxybenzoate <-> 4-Hydroxy-3-polyprenylbenzoate + PPi + H+  (cytosol)
   Genes: cbc:CbuK_1999

20. 1,4-dihydroxy-2-naphthoyl-CoA hydrolase, EC 3.1.2.28
   1,4-Dihydroxy-2-naphthoyl-CoA + H2O -> 1-4-Dihydroxy-2-naphthoate + CoA + H+  (cytosol)
   Genes: cbc:CbuK_0923

21. chorismate pyruvate-lyase (4-hydroxybenzoate-forming), EC 4.1.3.40
   Chorismate -> Pyruvate + 4-Hydroxybenzoate  (cytosol)
   Genes: cbd:CBUD_2049

Genes: obt:OPIT5_19020, cbc:CbuK_0546, ret:RHE_CH02423, agv:OJF2_72070, cbc:CbuK_1809, esj:SJ05684_b55300, dat:HRM2_16600, nmo:Nmlp_1188, cbc:CbuK_2068, cbd:CBUD_1545, cbc:CbuK_1978, cbc:CbuK_1999, cbc:CbuK_0170, ceb:B0D95_01235, cbc:CbuK_0923, cbd:CBUD_2049, cbu:CBU_0075

Subsystem: Ubiquinone and other terpenoid-quinone biosynthesis